One subsystem of SRR9206015.asm1 (Gibbons-Lab/2021_microbiome_course_data), a genome-scale metabolic model of an organism or community that the file does not name: 5 reactions and 4 genes.
The model file names no subsystems; reactions are grouped by the subsystem or pathway that their identifiers have in BiGG, VMH, KEGG or MetaCyc, so a group may be only a fragment of its pathway.

reaction | equation | compartment | EC | gene rule | PMID
Nicotinate-mononucleotide adenylyltransferase | ATP + Deamino-NAD+ + L-Glutamine + H2O -> AMP + L-Glutamate + H+ + NAD+ + Diphosphate | cytosol | 6.3.5.1 | k141_1076_36 | -
Nicotinamide ribonucleotide phosphohydrolase | H2O + NMN -> Phosphate + N Ribosylnicotinamide | cytosol | 3.1.3.-, 3.1.3.5 | k141_543_16 | -
Purine nucleoside phosphorylase | Phosphate + N Ribosylnicotinamide <-> H+ + Nicotinamide + Alpha-D-Ribose 1-phosphate | cytosol | 2.4.2.1 | k141_1718_2 or k141_2932_14 | -
Nucleotide phosphatase | H+ + Nicotinate + Alpha-D-Ribose 1-phosphate -> Nicotinate D-ribonucleoside + Phosphate | cytosol | 2.4.2.1 | k141_1718_2 or k141_2932_14 | -
5'-nucleotidase | H2O + Nicotinate D-ribonucleotide -> Nicotinate D-ribonucleoside + Phosphate | cytosol | 3.1.3.-, 3.1.3.5 | k141_543_16 | -

Subsystem: NAD Metabolism